AGORA2 Staphylococcus epidermidis VCU123: Histidine metabolism
Organism: Staphylococcus epidermidis VCU123
13 reactions and 18 genes.

reaction | equation | compartment | EC | gene rule | PMID
ATPPRT: ATP phosphoribosyltransferase | ATP + 5-Phospho-alpha-D-ribose 1-diphosphate => Diphosphate + 1-(5-Phosphoribosyl)-ATP | cytosol | 2.4.2.17 | 904340.3.1455_2.peg | -
PRATPP: phosphoribosyl-ATP pyrophosphatase | H2O + 1-(5-Phosphoribosyl)-ATP => H+ + Diphosphate + 1-(5-Phosphoribosyl)-AMP | cytosol | 3.6.1.31 | 904340.3.1448_5_4.peg | -
PRAMPC: phosphoribosyl-AMP cyclohydrolase | H2O + 1-(5-Phosphoribosyl)-AMP => 1-(5-Phosphoribosyl)-5-[(5-phosphoribosylamino)methylideneamino]imidazole-4-carboxamide | cytosol | 3.5.4.19 | 904340.3.1448_5_4.peg | -
PRMICI: 1-(5-phosphoribosyl)-5-[(5-phosphoribosylamino)methylideneamino)imidazole-4-carboxamide isomerase | 1-(5-Phosphoribosyl)-5-[(5-phosphoribosylamino)methylideneamino]imidazole-4-carboxamide <=> 5-[(5-phospho-1-deoxyribulos-1-ylamino)methylideneamino]-1-(5-phosphoribosyl)imidazole-4-carboxamide | cytosol | 5.3.1.16 | 904340.3.1450_6.peg | -
IG3PS: Imidazole-glycerol-3-phosphate synthase | L-glutamine + 5-[(5-phospho-1-deoxyribulos-1-ylamino)methylideneamino]-1-(5-phosphoribosyl)imidazole-4-carboxamide => 5-Amino-1-(5-Phospho-D-ribosyl)imidazole-4-carboxamide + D-erythro-1-(Imidazol-4-yl)glycerol 3-phosphate + L-glutamate + H+ | cytosol | 2.4.2.- | 904340.3.1451_7.peg | -
IGPDH: imidazoleglycerol-phosphate dehydratase | D-erythro-1-(Imidazol-4-yl)glycerol 3-phosphate => H2O + 3-(Imidazol-4-yl)-2-oxopropyl phosphate | cytosol | 4.2.1.19 | 904340.3.1452_8.peg | -
FGLU: formimidoylglutamase | N-Formimidoyl-L-glutamate + H2O + H+ => Formamide + L-glutamate | cytosol | 3.5.3.8 | SEVCU123_RS09780 or SEVCU123_RS10705 | -
HISTD: histidinol dehydrogenase | H2O + L-Histidinol + 2 NAD+ => 3 H+ + L-histidine + 2 NADH | cytosol | 1.1.1.23 | 904340.3.1453_15.peg | -
HISTDOX: L-histidinol:NAD+ oxidoreductase | L-Histidinol + NAD+ <=> H+ + L-Histidinal + NADH | cytosol | - | (SEVCU123_RS04455 or WP_002470285.1) or (WP_002470285.1 or SEVCU123_RS04455) | -
HISTLOX: L-histidinal:NAD+ oxidoreductase | H2O + L-Histidinal + NAD+ => 2 H+ + L-histidine + NADH | cytosol | - | (SEVCU123_RS04455 or WP_002470285.1) or (SEVCU123_RS04455 or WP_002470285.1) | -
IMACTD: Imidazole Acetaldeyde Dehydrogenase | H2O + imidazole-4-acetaldehyde + NAD+ => 2 H+ + imidazol-4-ylacetate + NADH | cytosol | 1.2.1.3 | EQW00_RS04705 [WP_001830423.1] or WP_002470182.1 or SEVCU123_RS04195 or SEVCU123_RS04375 or WP_002456688.1 or EQW00_RS04095 [WP_001832742.1] | -
INHINDH: iad[c] amidohydrolase | H2O + Indole-3-acetamide => indole-3-acetate + Ammonium | cytosol | 3.5.1.4 | SEVCU123_RS07520 | -
NFASPAH: N-Formyl-L-aspartate amidohydrolase | H2O + N-Formyl-L-aspartate <=> L-aspartate + Formate | cytosol | - | SEVCU123_RS04365 | -

Genes: 904340.3.1455_2.peg, SEVCU123_RS09780, SEVCU123_RS10705, 904340.3.1453_15.peg, SEVCU123_RS04455, WP_002470285.1, 904340.3.1451_7.peg, 904340.3.1452_8.peg, EQW00_RS04705, WP_002470182.1, SEVCU123_RS04195, SEVCU123_RS04375, WP_002456688.1, EQW00_RS04095, SEVCU123_RS07520, SEVCU123_RS04365, 904340.3.1448_5_4.peg, 904340.3.1450_6.peg